Phenylpropanoid biosynthesis in Helicobacter cinaedi
Subsystem of 213.62 (emmamglass/PATHGENN), a genome-scale metabolic model of Helicobacter cinaedi. It holds 3 reactions and 2 genes.
The model file names no subsystems; reactions are grouped by the subsystem or pathway that their identifiers have in BiGG, VMH, KEGG or MetaCyc, so a group may be only a fragment of its pathway.
Identifiers like hcp:HCN_1027 are KEGG genes, often of other species, which seem to stand in for this genome's matching genes.

reaction | equation | compartment | EC | gene rule | PMID
phenylacrylic acid decarboxylase | 4-Coumarate + H+ => 4-Vinylphenol + CO2 | cytosol | 4.1.1.- | hcp:HCN_1027 | -
rxn02415 | Caffeate + H+ => 3,4-Dihydroxystyrene + CO2 | cytosol | 4.1.1.- | hcp:HCN_1027 | -
S-Adenosyl-L-Methionine:Caffeoyl-Coa 3-O-Methyltransferase | 5-Hydroxyferuloyl-CoA + S-Adenosyl-L-methionine <=> Sinapoyl-CoA + S-Adenosyl-homocysteine + H+ | cytosol | 2.1.1.104 | cff:CFF8240_1591 | -

Genes: hcp:HCN_1027, cff:CFF8240_1591